Cardiolipin Biosynthesis CL(i-13:0/a-17:0/i-22:0/i-14:0)[rac] (SMP0421419)

Organism: Mus musculus
Category: Metabolite Pathway / Metabolic

Summary
Cardiolipin (CL) is an important component of the inner mitochondrial membrane where it constitutes about 20% of the total lipid composition. It is essential for the optimal function of numerous enzymes that are involved in mitochondrial energy metabolism (Wikipedia). Cardiolipin biosynthesis occurs mainly in the mitochondria, but there also exists an alternative synthesis route for CDP-diacylglycerol that takes place in the endoplasmic reticulum. This second route may supplement this pathway. All membrane-localized enzymes are coloured dark green in the image. First, dihydroxyacetone phosphate (or glycerone phosphate) from glycolysis is used by the cytosolic enzyme glycerol-3-phosphate dehydrogenase [NAD(+)] to synthesize sn-glycerol 3-phosphate. Second, the mitochondrial outer membrane enzyme glycerol-3-phosphate acyltransferase esterifies an acyl-group to the sn-1 position of sn-glycerol 3-phosphate to form 1-acyl-sn-glycerol 3-phosphate (lysophosphatidic acid or LPA). Third, the enzyme 1-acyl-sn-glycerol-3-phosphate acyltransferase converts LPA into phosphatidic acid (PA or 1,2-diacyl-sn-glycerol 3-phosphate) by esterifying an acyl-group to the sn-2 position of the glycerol backbone. PA is then transferred to the inner mitochondrial membrane to continue cardiolipin synthesis. Fourth, magnesium-dependent phosphatidate cytidylyltransferase catalyzes the conversion of PA into CDP-diacylglycerol. Fifth, CDP-diacylglycerol--glycerol-3-phosphate 3-phosphatidyltransferase synthesizes phosphatidylglycerophosphate (PGP). Sixth, phosphatidylglycerophosphatase and protein-tyrosine phosphatase dephosphorylates PGP to form phosphatidylglycerol (PG). Last, cardiolipin synthase catalyzes the synthesis of cardiolipin by transferring a phosphatidyl group from a second CDP-diacylglycerol to PG. It requires a divalent metal cation cofactor.

References
PMID 3027100, PMID 3755721, PMID 3015943, PMID 1721057, PMID 16682971, PMID 16141072